One subsystem of GCF_964250425.1 (pascalaldo/bigg_models_data), a genome-scale metabolic model of an organism or community that the file does not name: 18 reactions and 18 genes.
The model file names no subsystems; reactions are grouped by the subsystem or pathway that their identifiers have in BiGG, VMH, KEGG or MetaCyc, so a group may be only a fragment of its pathway.

- 4-Aminobutanal + H2O + NAD+ -> 4-Aminobutanoate + 2 H+ + NADH in the cytosol. Aminobutyraldehyde dehydrogenase (EC 1.2.1.-, 1.2.1.19, 1.2.1.3), encoded by CLOINNGCF_964250425_14630.
- N2-Acetyl-L-ornithine + H2O -> Acetate + Ornithine in the cytosol. Acetylornithine deacetylase (EC 3.5.1.14, 3.5.1.16), encoded by CLOINNGCF_964250425_10665.
- Carbamoyl phosphate + Ornithine <-> L-Citrulline + H+ + Phosphate in the cytosol. Ornithine carbamoyltransferase (EC 2.1.3.3), encoded by CLOINNGCF_964250425_21280.
- L-Aspartate + ATP + L-Citrulline -> AMP + N(omega)-(L-Arginino)succinate + H+ + Diphosphate in the cytosol. Argininosuccinate synthase (EC 6.3.4.5), encoded by CLOINNGCF_964250425_21250.
- N(omega)-(L-Arginino)succinate <-> L-Arginine + Fumarate in the cytosol. Argininosuccinate lyase (EC 4.3.2.1), encoded by CLOINNGCF_964250425_21255.
- N2-Acetyl-L-ornithine + 2-Oxoglutarate <-> N-Acetyl-L-glutamate 5-semialdehyde + L-Glutamate in the cytosol. Acetylornithine transaminase (EC 2.6.1.11), encoded by CLOINNGCF_964250425_21275.
- N-Acetyl-L-glutamate 5-semialdehyde + NADP+ + Phosphate <-> N-Acetyl-L-glutamyl 5-phosphate + H+ + NADPH in the cytosol. N-acetyl-g-glutamyl-phosphate reductase (EC 1.2.1.38), encoded by CLOINNGCF_964250425_21260.
- Acetyl-CoA + L-Glutamate -> N-Acetyl-L-glutamate + CoA + H+ in the cytosol. N-acetylglutamate synthase (EC 2.3.1.1), encoded by CLOINNGCF_964250425_21265.
- N-Acetyl-L-glutamate + ATP -> N-Acetyl-L-glutamyl 5-phosphate + ADP in the cytosol. Acetylglutamate kinase (EC 2.7.2.8), encoded by CLOINNGCF_964250425_21270.
- ATP + L-Glutamate -> ADP + L-Glutamate 5-phosphate in the cytosol. Glutamate 5-kinase (EC 2.7.2.11), encoded by CLOINNGCF_964250425_16270.
- L-Glutamate 5-phosphate + H+ + NADPH -> L-Glutamate 5-semialdehyde + NADP+ + Phosphate in the cytosol. Glutamate-5-semialdehyde dehydrogenase (EC 1.2.1.41), encoded by CLOINNGCF_964250425_16265.
- L-Glutamate 5-semialdehyde -> 1-Pyrroline-5-carboxylate + H2O + H+ in the cytosol. L-glutamate 5-semialdehyde dehydratase (spontaneous), spontaneous (no gene).
- 1-Pyrroline-5-carboxylate + 2 H+ + NADPH -> NADP+ + L-Proline in the cytosol. Pyrroline-5-carboxylate reductase (EC 1.5.1.2), encoded by CLOINNGCF_964250425_16310 or CLOINNGCF_964250425_17405.
- 1-Pyrroline-5-carboxylate + 2 H+ + NADH -> NAD+ + L-Proline in the cytosol. Pyrroline-5-carboxylate reductase(nadh) (EC 1.5.1.2, 1.5.99.8), encoded by CLOINNGCF_964250425_16310 or CLOINNGCF_964250425_17405.
- H2O + L-Prolinylglycine -> Glycine + L-Proline in the cytosol. Aminopeptidase (pro-gly), encoded by CLOINNGCF_964250425_19105.
- 2 ATP + L-Glutamine + H2O + Bicarbonate -> 2 ADP + Carbamoyl phosphate + L-Glutamate + 2 H+ + Phosphate in the cytosol. Carbamoyl-phosphate synthase (glutamine-hydrolysing) (EC 6.3.5.5), encoded by CLOINNGCF_964250425_20685 or CLOINNGCF_964250425_21245 or (CLOINNGCF_964250425_11305 and CLOINNGCF_964250425_11310).
- L 1 Pyrroline 3 hydroxy 5 carboxylate + 2 H+ + NADPH <-> Trans 4 Hydroxy L proline + NADP+ in the cytosol. L hydroxyproline reductase  NADP (EC 1.5.1.12, 1.5.1.2), encoded by CLOINNGCF_964250425_17405.
- Trans 4 Hydroxy L proline + NAD+ <-> L 1 Pyrroline 3 hydroxy 5 carboxylate + 2 H+ + NADH in the cytosol. Trans-4-Hydroxy-L-proline:NAD+ 5-oxidoreductase Arginine and proline metabolism EC:1.5.1.2 (EC 1.5.1.12), encoded by CLOINNGCF_964250425_17405.

Genes: CLOINNGCF_964250425_14630, CLOINNGCF_964250425_21270, CLOINNGCF_964250425_21265, CLOINNGCF_964250425_10665, CLOINNGCF_964250425_21275, CLOINNGCF_964250425_21260, CLOINNGCF_964250425_19105, CLOINNGCF_964250425_21255, CLOINNGCF_964250425_21250, CLOINNGCF_964250425_20685, CLOINNGCF_964250425_21245, CLOINNGCF_964250425_11305, CLOINNGCF_964250425_11310, CLOINNGCF_964250425_16265, CLOINNGCF_964250425_16270, CLOINNGCF_964250425_17405, CLOINNGCF_964250425_21280, CLOINNGCF_964250425_16310

Subsystem: Arginine and proline metabolism